Pathway: DNA replication - Acinetobacter baumannii 1656-2
KEGG pathway abx03030
Organism: Acinetobacter baumannii 1656-2 (Prokaryotes > Bacteria > other Gammaproteobacteria > Acinetobacter)
Derived from the reference map by orthology, which does not show that the pathway is active here.
Class: Genetic Information Processing > Replication and repair

A complex network of interacting proteins and enzymes is required for DNA replication. Generally, DNA replication follows a multistep enzymatic pathway. At the DNA replication fork, a DNA helicase (DnaB or MCM complex) precedes the DNA synthetic machinery and unwinds the duplex parental DNA in cooperation with the SSB or RPA. On the leading strand, replication occurs continuously in a 5 to 3 direction, whereas on the lagging strand, DNA replication occurs discontinuously by synthesis and joining of short Okazaki fragments. In prokaryotes, the leading strand replication apparatus consists of a DNA polymerase (pol III core), a sliding clamp (beta), and a clamp loader (gamma delta complex). The DNA primase (DnaG) is needed to form RNA primers. Normally, during replication of the lagging-strand DNA template, an RNA primer is removed either by an RNase H or by the 5 to 3 exonuclease activity of DNA pol I, and the DNA ligase joins the Okazaki fragments. In eukaryotes, three DNA polymerases (alpha, delta, and epsilon) have been identified. DNA primase forms a permanent complex with DNA polymerase alpha. PCNA and RFC function as a clamp and a clamp loader. FEN 1 and RNase H1 remove the RNA from the Okazaki fragments and DNA ligase I joins the DNA.

Genes:
ABK1_1114: DNA polymerase III, epsilon subunit [K14159; EC 3.1.26.4, 2.7.7.7]
ABK1_1958: DNA polymerase III, alpha chain [K02337; EC 2.7.7.7]
ABK1_1485: DNA polymerase III, tau and gamma subunits [K02343; EC 2.7.7.7]
ABK1_2064: holB [K02341; EC 2.7.7.7]
ABK1_0581: DNA polymerase III delta subunit [K02340; EC 2.7.7.7]
ABK1_0278: DNA polymerase III, chi subunit [K02339; EC 2.7.7.7]
ABK1_0013: DNA polymerase III, beta chain [K02338; EC 2.7.7.7]
ABK1_1313: dnaB [K02314; EC 5.6.2.3]
ABK1_0830: DNA primase [K02316; EC 2.7.7.101]
ABK1_3533: SsDNA-binding protein controls activity of RecBCD nuclease [K03111]
ABK1_1606: rnhB [K03470; EC 3.1.26.4]
ABK1_0652: DNA polymerase I [K02335; EC 2.7.7.7]
ABK1_0797: DNA ligase [K01972; EC 6.5.1.2]
